KBase model GCF_000400955.1: genome-scale metabolic model of Spiroplasma syrphidicola EA-1

The model has 784 reactions, 767 metabolites and 268 genes. Metabolites by compartment: cytosol 703, extracellular space 64.
The model file names no subsystems; reactions are grouped by the subsystem or pathway that their identifiers have in BiGG, VMH, KEGG or MetaCyc, so a group may be only a fragment of its pathway.

Subsystems (reactions, genes):
- Reactions with no subsystem: 171, 127
- Glycerophospholipid metabolism: 83, 8
- Exchange and demand reactions: 65, 0
- Pyrimidine metabolism: 43, 22
- Purine metabolism: 34, 17
- Transport: 34, 11
- Glycolysis / Gluconeogenesis: 18, 15
- Transport, Inner Membrane: 18, 14
- Porphyrin and chlorophyll metabolism: 17, 2
- Lipopolysaccharide biosynthesis: 16, 0
- Pantothenate and CoA biosynthesis: 13, 4
- Terpenoid backbone biosynthesis: 12, 6
- Ubiquinone and other terpenoid-quinone biosynthesis: 12, 1
- Fatty acid biosynthesis: 11, 2
- Nicotinate and nicotinamide metabolism: 10, 7
- Lipopolysaccharide Biosynthesis / Recycling: 10, 0
- Riboflavin metabolism: 9, 2
- Glycine, serine and threonine metabolism: 8, 3
- Arginine and proline metabolism: 7, 2
- One carbon pool by folate: 7, 4
- Cysteine and methionine metabolism: 6, 3
- Inorganic Ion Transport and Metabolism: 5, 5
- Pentose phosphate pathway: 5, 5
- Amino sugar and nucleotide sugar metabolism: 5, 2
- Lysine biosynthesis: 5, 0
- Streptomycin biosynthesis: 5, 1
- Folate biosynthesis: 5, 1
- Methane metabolism: 4, 4
- Oxidative Phosphorylation: 4, 2
- Cofactor and Prosthetic Group Biosynthesis: 4, 1
- Pyruvate metabolism: 4, 2
- Thiamine metabolism: 4, 2
- Nitrogen metabolism: 4, 0
- Phenylalanine, tyrosine and tryptophan biosynthesis: 4, 0
- Tyrosine metabolism: 4, 0
- Valine, leucine and isoleucine degradation: 4, 0
- Histidine metabolism: 4, 0
- Vitamin B6 metabolism: 3, 1
- Starch and sucrose metabolism: 3, 1
- Alternate Carbon Metabolism: 3, 2
- Propanoate metabolism: 3, 2
- Alanine, aspartate and glutamate metabolism: 3, 1
- Pentose and glucuronate interconversions: 3, 1
- Peptidoglycan biosynthesis: 3, 0
- D-Arginine and D-ornithine metabolism: 3, 0
- Valine, leucine and isoleucine biosynthesis: 3, 0
- Tryptophan metabolism: 3, 0
- Synthesis and degradation of ketone bodies: 3, 0
- Fatty Acid Degradation: 3, 0
- Citrate cycle (TCA cycle): 3, 0
- Taurine and hypotaurine metabolism: 2, 2
- Transport, Vacuolar: 2, 1
- Carbon fixation in photosynthetic organisms: 2, 3
- Glutathione metabolism: 2, 3
- Caffeine metabolism: 2, 0
- Phenylalanine metabolism: 2, 0
- Valine, leucine, and isoleucine metabolism: 2, 0
- superpathway of chorismate metabolism: 2, 0
- Ascorbate and aldarate metabolism: 2, 0
- beta-Alanine metabolism: 2, 0
- Benzoate degradation: 2, 0
- Lipid A-core biosynthesis (E. coli K-12): 2, 0
- D-Glutamine and D-glutamate metabolism: 2, 0
- Glyoxylate and dicarboxylate metabolism: 2, 0
- (aminomethyl)phosphonate degradation: 1, 1
- Transport, Outer Membrane Porin: 1, 1
- glycerol degradation I: 1, 2
- superpathway of phospholipid biosynthesis I (bacteria): 1, 2
- Galactose metabolism: 1, 1
- Lipoic acid metabolism: 1, 1
- Lysine degradation: 1, 0
- rubber biosynthesis: 1, 1
- Fructose and mannose metabolism: 1, 2
- glycerol degradation V: 1, 2
- ATP biosynthesis: 1, 5
- Carbohydrates and related molecules: 1, 1
- superpathway of methylglyoxal degradation: 1, 1
- aerobic respiration I (cytochrome c): 1, 1
- acetoin degradation: 1, 1
- Glycerolipid metabolism: 1, 1
- Channel-type facilitator: 1, 2
- Nucleotide Metabolism: 1, 1
- sedoheptulose bisphosphate bypass: 1, 1
- Transport, periplasmatic: 1, 3
- Transport, extracellular: 1, 0
- D-Alanine metabolism: 1, 0
- superpathway of branched chain amino acid biosynthesis: 1, 0
- L-lysine biosynthesis I: 1, 0
- Nucleotides and nucleic acids: 1, 0
- Cell Envelope Biosynthesis: 1, 0
- UTP and CTP dephosphorylation II: 1, 0
- Pyridoxine Metabolism: 1, 0
- Aminobenzoate degradation: 1, 0
- Teichoic acid biosynthesis: 1, 0
- Naphthalene degradation: 1, 0
- hydrogen oxidation III (anaerobic, NADP): 1, 0
- trehalose biosynthesis I: 1, 0
- Sulfur metabolism: 1, 0
- Alanine and Aspartate Metabolism: 1, 0
- Fatty acid synthesis: 1, 0
- D-arabinose degradation II: 1, 0
- Citric Acid Cycle: 1, 0
- L-isoleucine degradation I: 1, 0
- Biosynthesis of siderophore group nonribosomal peptides: 1, 0
- Cell wall biosynthesis: 1, 0
- Fatty acid activation: 1, 0
- Threonine and Lysine Metabolism: 1, 0

Biomass reaction GramNegativeBiomass auto biomass: 35.5403 H2O + 40.1102 ATP + 0.00309647 NAD + 0.00309647 NADP + 0.00309647 CoA + 0.00309647 FAD + 0.00309647 Pyridoxal phosphate + 0.00309647 S-Adenosyl-L-methionine + 0.219088 L-Glutamate + 0.00309647 Heme + 0.00309647 Mn2+ + 0.50987 Glycine + 0.00309647 Zn2+ + 0.427934 L-Alanine + 0.135407 GTP + 0.285438 L-Lysine + 0.200831 L-Aspartate + 0.00309647 GSH + 0.00309647 Sulfate + 0.246697 L-Arginine + 0.0841036 CTP + 0.219088 L-Glutamine + 0.179456 L-Serine + 0.00309647 TPP + 0.00309647 Cu2+ + 0.127801 L-Methionine + 0.0908319 UTP + 0.00309647 Ca2+ + 0.0472019 L-Tryptophan + 0.154519 L-Phenylalanine + 0.120677 L-Tyrosine + 0.0761465 L-Cysteine + 0.00309647 Tetrahydrofolate + 0.00309647 Cl- + 0.375389 L-Leucine + 0.0226901 dATP + 0.00309647 Putrescine + 0.0792636 L-Histidine + 0.184355 L-Proline + 0.200831 L-Asparagine + 0.00309647 Co2+ + 0.352233 L-Valine + 0.211073 L-Threonine + 0.00309647 Calomide + 0.00309647 10-Formyltetrahydrofolate + 0.00309647 K+ + 0.00309647 Riboflavin + 0.00935808 dGTP + 0.00309647 Mg + 0.00309647 Spermidine + 0.241799 L-Isoleucine + 0.00309647 5-Methyltetrahydrofolate + 0.00935808 dCTP + 0.0226901 TTP + 0.00309647 Siroheme + 0.0250106 Bactoprenyl diphosphate + 0.00309647 Fe2+ + 0.00309647 fe3 + 0.00309647 ACP + 0.00309647 2-Demethylmenaquinone 8 + 0.0250106 core oligosaccharide lipid A + 0.00309647 Menaquinone 8 + 0.010648 phosphatidylethanolamine dioctadecanoyl + 0.010648 Phosphatidylglycerol dioctadecanoyl + 0.00309647 Ubiquinone-8 + 0.0250106 Peptidoglycan polymer (n subunits) + 0.010648 Diisoheptadecanoylphosphatidylethanolamine + 0.010648 Dianteisoheptadecanoylphosphatidylethanolamine + 0.010648 Diisoheptadecanoylphosphatidylglycerol + 0.010648 Dianteisoheptadecanoylphosphatidylglycerol + 0.010648 Stearoylcardiolipin (B. subtilis) + 0.010648 Isoheptadecanoylcardiolipin (B. subtilis) + 0.010648 Anteisoheptadecanoylcardiolipin (B. subtilis) + Protein biosynthesis + DNA replication + RNA transcription => 40 ADP + 39.9969 Phosphate + 0.484615 PPi + 40 H+ + 0.00309647 Dimethylbenzimidazole + 0.00309647 Cobinamide + Biomass + 0.00309647 apo-ACP + 0.0250106 Peptidoglycan polymer (n-1 subunits)